Cardiolipin Biosynthesis CL(i-14:0/i-13:0/i-21:0/i-17:0) (SMP0062249, PW063201)

Organism: Homo sapiens
Category: Disease

Summary
Cardiolipin (CL) is an important component of the inner mitochondrial membrane where it constitutes about 20% of the total lipid composition. It is essential for the optimal function of numerous enzymes that are involved in mitochondrial energy metabolism. (Wikipedia) Cardiolipin biosynthesis occurs mainly in the mitochondria, but there also exists an alternative synthesis route for CDP-diacylglycerol that takes place in the endoplasmic reticulum. This second route may supplement this pathway. All membrane-localized enzymes are coloured dark green in the image. First, dihydroxyacetone phosphate (or glycerone phosphate) from glycolysis is used by the cytosolic enzyme glycerol-3-phosphate dehydrogenase [NAD(+)] to synthesize sn-glycerol 3-phosphate. Second, the mitochondrial outer membrane enzyme glycerol-3-phosphate acyltransferase esterifies an acyl-group to the sn-1 position of sn-glycerol 3-phosphate to form 1-acyl-sn-glycerol 3-phosphate (lysophosphatidic acid or LPA). Third, the enzyme 1-acyl-sn-glycerol-3-phosphate acyltransferase converts LPA into phosphatidic acid (PA or 1,2-diacyl-sn-glycerol 3-phosphate) by esterifying an acyl-group to the sn-2 position of the glycerol backbone. PA is then transferred to the inner mitochondrial membrane to continue cardiolipin synthesis. Fourth, magnesium-dependent phosphatidate cytidylyltransferase catalyzes the conversion of PA into CDP-diacylglycerol. Fifth, CDP-diacylglycerol--glycerol-3-phosphate 3-phosphatidyltransferase synthesizes phosphatidylglycerophosphate (PGP). Sixth, phosphatidylglycerophosphatase and protein-tyrosine phosphatase dephosphorylates PGP to form phosphatidylglycerol (PG). Last, cardiolipin synthase catalyzes the synthesis of cardiolipin by transferring a phosphatidyl group from a second CDP-diacylglycerol to PG. It requires a divalent metal cation cofactor. Newly synthesized cardiolipins undergo remodeling, a process carried out by the enzyme tafazzin. A mutated tafazzin gene disrupts this post-synthetic remodeling and causes Barth syndrome (BTHS), an X-linked human disease (PMID: 16973164). BTHS patients seem to lack acyl specificity and consequently, many potential cardiolipin species can exist (PMID: 16226238).

Reactions and transport
1. NADH + Dihydroxyacetone phosphate + Hydrogen Ion => NAD + Glycerol 3-phosphate; catalyst: Glycerol-3-phosphate dehydrogenase [NAD(+)], cytoplasmic (GPD1)
2. Isotetradecanoyl-CoA + Glycerol 3-phosphate => Coenzyme A + LPA(i-14:0/0:0); catalyst: Glycerol-3-phosphate acyltransferase 1, mitochondrial (GPAM)
3. LPA(i-14:0/0:0) + Isotridecanoyl-CoA => PA(i-14:0/i-13:0) + Coenzyme A; catalyst: 1-acyl-sn-glycerol-3-phosphate acyltransferase epsilon (AGPAT5)
4. PA(i-14:0/i-13:0) + Cytidine triphosphate => CDP-DG(i-14:0/i-13:0) + Pyrophosphate; catalyst: Phosphatidate cytidylyltransferase 2 (CDS2); EC 2.7.7.41
5. CDP-DG(i-14:0/i-13:0) + Glycerol 3-phosphate => Cytidine monophosphate + PGP(i-14:0/i-13:0); catalyst: CDP-diacylglycerol--glycerol-3-phosphate 3-phosphatidyltransferase, mitochondrial (PGS1); EC 2.7.8.5
6. Water + PGP(i-14:0/i-13:0) => PG(i-14:0/i-13:0) + Phosphate; catalyst: Phosphatidylglycerophosphatase and protein-tyrosine phosphatase 1 (PTPMT1)
7. PG(i-14:0/i-13:0) + CDP-DG(i-21:0/i-17:0) => Cytidine monophosphate + CL(i-14:0/i-13:0/i-21:0/i-17:0); catalyst: Cardiolipin synthase (CRLS1)

Linked pathways
Glycolysis via Dihydroxyacetone phosphate

Proteins
Phosphatidate cytidylyltransferase 2 (CDS2, O95674); Cardiolipin synthase (CRLS1, Q9UJA2); CDP-diacylglycerol--glycerol-3-phosphate 3-phosphatidyltransferase, mitochondrial (PGS1, Q32NB8); Glycerol-3-phosphate acyltransferase 1, mitochondrial (GPAM, Q9HCL2); Glycerol-3-phosphate dehydrogenase [NAD(+)], cytoplasmic (GPD1, P21695); Phosphatidylglycerophosphatase and protein-tyrosine phosphatase 1 (PTPMT1, Q8WUK0); 1-acyl-sn-glycerol-3-phosphate acyltransferase epsilon (AGPAT5, Q9NUQ2)

Metabolites
CDP-DG(i-14:0/i-13:0); CDP-DG(i-21:0/i-17:0); CL(i-14:0/i-13:0/i-21:0/i-17:0); Coenzyme A; Cytidine monophosphate; Cytidine triphosphate; Dihydroxyacetone phosphate; Glycerol 3-phosphate; Hydrogen Ion; Isotetradecanoyl-CoA; Isotridecanoyl-CoA; LPA(i-14:0/0:0); NAD; NADH; PA(i-14:0/i-13:0); PG(i-14:0/i-13:0); PGP(i-14:0/i-13:0); Phosphate; Pyrophosphate; Water

References
PMID 16678169, PMID 21173190, PMID 22409430, PMID 18238778, PMID 16460752, PMID 24549054, PMID 7772607, PMID 14702039, PMID 17974005